Fatty Acid Degradation in Vibrio nigripulchritudo
Subsystem of KBase model GCF_000801275.2, a genome-scale metabolic model of Vibrio nigripulchritudo. It holds 6 reactions and 12 genes.
The model file names no subsystems; reactions are grouped by the subsystem or pathway that their identifiers have in BiGG, VMH, KEGG or MetaCyc, so a group may be only a fragment of its pathway.

1. (S)-3-Hydroxybutanoyl-CoA:NAD+ oxidoreductase (rxn01451_c0), EC 1.1.1.211, 1.1.1.35
   NAD + (S)-3-Hydroxybutyryl-CoA <-> NADH + H+ + Acetoacetyl-CoA  (cytosol)
   Genes: VIBNI_RS00155 and VIBNI_RS03710

2. Acetyl-CoA:acetyl-CoA C-acetyltransferase (rxn00178_c0), EC 2.3.1.9
   2 Acetyl-CoA <-> CoA + Acetoacetyl-CoA  (cytosol)
   Genes: (VIBNI_RS24690 and VIBNI_RS20815 and VIBNI_RS03705 and VIBNI_RS05920 and VIBNI_RS00150) or (VIBNI_RS05895 and VIBNI_RS24690 and VIBNI_RS20815 and VIBNI_RS03705 and VIBNI_RS05920 and VIBNI_RS00150)

3. acyl-CoA dehydrogenase (octanoyl-CoA) (rxn10011_c0)
   NADH + H+ + (2E)-Octenoyl-CoA -> NAD + Octanoyl-CoA  (cytosol)
   Genes: VIBNI_RS05325

4. acyl-CoA dehydrogenase (tetradecanoyl-CoA) (rxn10014_c0)
   NADH + H+ + (2E)-Tetradecenoyl-CoA -> NAD + Myristoyl-CoA  (cytosol)
   Genes: VIBNI_RS05325

5. (S)-3-Hydroxybutanoyl-CoA 3-epimerase (rxn02345_c0), EC 5.1.2.3
   (S)-3-Hydroxybutyryl-CoA <-> (R)-3-Hydroxybutanoyl-CoA  (cytosol)
   Genes: VIBNI_RS00155 and VIBNI_RS03710

6. (S)-3-Hydroxybutanoyl-CoA hydro-lyase (rxn02167_c0), EC 4.2.1.-, 4.2.1.17, 4.2.1.55
   (S)-3-Hydroxybutyryl-CoA <-> H2O + Crotonyl-CoA  (cytosol)
   Genes: VIBNI_RS08400 and VIBNI_RS00155 and VIBNI_RS03710 and VIBNI_RS13975 and VIBNI_RS12805

Genes: VIBNI_RS00155, VIBNI_RS03710, VIBNI_RS24690, VIBNI_RS20815, VIBNI_RS03705, VIBNI_RS05920, VIBNI_RS00150, VIBNI_RS05895, VIBNI_RS05325, VIBNI_RS08400, VIBNI_RS13975, VIBNI_RS12805